Degradation of aromatic compounds - Perca fluviatilis (European perch)
KEGG pathway pflt01220
Organism: Perca fluviatilis (European perch) (Eukaryotes > Animals > Fishes > other Teleostei)
Projected from a reference pathway through KEGG orthologs, so not all of it need apply to this organism.
Only part of this genome's gene assignments is listed here.
Class: Pathway map

Reactions
  6-Hydroxyhexanoic acid => Adipate semialdehyde. 6-Hydroxyhexanoic acid + NADP+ <=> Adipate semialdehyde + NADPH + H+ (R05231, EC 1.1.1.2). Catalysed by alcohol dehydrogenase (NADP+): akr1a1a (120560505), akr1a1b (120566105).
